B_fragilis_NCTC9343 (cumbof/muODE): L-isoleucine biosynthesis I (from threonine)
Organism: an organism or community that the file does not name
16 reactions and 4 genes.

- 2-Oxoglutarate + L-Leucine <-> L-Glutamate + 4MOP in the cytosol. L-Leucine:2-oxoglutarate aminotransferase (EC 2.6.1.42), encoded by NC_003228_3_3707.
- 2-Oxoglutarate + L-Valine <-> L-Glutamate + 3-Methyl-2-oxobutanoate in the cytosol. L-Valine:2-oxoglutarate aminotransferase (EC 2.6.1.42), encoded by NC_003228_3_3707.
- 2-Oxoglutarate + L-Isoleucine <-> L-Glutamate + 3MOP in the cytosol. L-Isoleucine:2-oxoglutarate aminotransferase (EC 2.6.1.42), encoded by NC_003228_3_3707.
- 2,3-Dihydroxy-isovalerate -> H2O + 3-Methyl-2-oxobutanoate in the cytosol. 2,3-Dihydroxy-3-methylbutanoate hydro-lyase (EC 4.2.1.9), encoded by NC_003228_3_3491.
- (2R)-2,3-dihydroxy-3-methylbutanoate -> H2O + 3-Methyl-2-oxobutanoate in the cytosol. (R)-2,3-Dihydroxy-3-methylbutanoate hydro-lyase (EC 4.2.1.9), encoded by NC_003228_3_3491.
- H2O + 2-iminiopropanoate -> Pyruvate + NH3 in the cytosol. 2-iminopropanoate deaminase (EC 3.5.99.10), no gene assigned.
- 2 Pyruvate + H+ -> CO2 + ALCTT in the cytosol. pyruvate:pyruvate acetaldehydetransferase (decarboxylating) (EC 2.2.1.6), encoded by NC_003228_3_3151 or NC_003228_3_3490.
- ALCTT + TPP <-> Pyruvate + 2-Hydroxyethyl-ThPP in the cytosol. 2-Acetolactate pyruvate-lyase (carboxylating) (EC 2.2.1.6), encoded by NC_003228_3_3151 or NC_003228_3_3490.
- Pyruvate + H+ + TPP -> CO2 + 2-Hydroxyethyl-ThPP in the cytosol. pyruvate:thiamin diphosphate acetaldehydetransferase (decarboxylating) (EC 2.2.1.6), encoded by NC_003228_3_3151 or NC_003228_3_3490.
- 2-Hydroxyethyl-ThPP + 2-Oxobutyrate <-> TPP + 2-Aceto-2-hydroxybutanoate in the cytosol. (S)-2-Aceto-2-hydroxybutanoate pyruvate-lyase (carboxylating) (EC 2.2.1.6), encoded by NC_003228_3_3151 or NC_003228_3_3490.
- TPP + (2S)-2-hydroxy-2-methyl-3-oxobutanoate <-> Pyruvate + 2-Hydroxyethyl-ThPP in the cytosol. (S)-2-Acetolactate pyruvate-lyase (carboxylating) (EC 2.2.1.6), encoded by NC_003228_3_3151 or NC_003228_3_3490.
- Pyruvate + H+ + 2-Oxobutyrate -> CO2 + 2-Aceto-2-hydroxybutanoate in the cytosol. pyruvate:2-oxobutanoate acetaldehydetransferase (decarboxylating) (EC 2.2.1.6), encoded by NC_003228_3_3151 or NC_003228_3_3490.
- H+ + NADPH + 2-Aceto-2-hydroxybutanoate <-> NADP + 2,3-Dihydroxy-3-methylvalerate in the cytosol. ketol-acid reductoisomerase (2-Acetolactate) (EC 1.1.1.383), no gene assigned.
- 2,3-Dihydroxy-3-methylvalerate -> H2O + 3MOP in the cytosol. (R)-2,3-Dihydroxy-3-methylpentanoate hydro-lyase (EC 4.2.1.9), encoded by NC_003228_3_3491.
- 2,3-Dihydroxy-3-methylvalerate -> H2O + (R)-2-Oxo-3-methylpentanoate in the cytosol. dihydroxy-acid dehydratase (2,3-dihydroxy-3-methylpentanoate) (EC 4.2.1.9), encoded by NC_003228_3_3491.
- 2 Pyruvate + H+ -> CO2 + (2S)-2-hydroxy-2-methyl-3-oxobutanoate in the cytosol. pyruvate:pyruvate acetaldehydetransferase (decarboxylating) (EC 2.2.1.6), encoded by NC_003228_3_3151 or NC_003228_3_3490.

Genes: NC_003228_3_3151, NC_003228_3_3490, NC_003228_3_3707, NC_003228_3_3491